Nicotinate and nicotinamide metabolism in Nocardia farcinica IFM 10152
Subsystem of 247156.8 (emmamglass/ProbioticsAndWomensHealth), a genome-scale metabolic model of Nocardia farcinica IFM 10152. It holds 19 reactions and 27 genes.
The model file names no subsystems; reactions are grouped by the subsystem or pathway that their identifiers have in BiGG, VMH, KEGG or MetaCyc, so a group may be only a fragment of its pathway.
Gene identifiers with a prefix, such as nfa:NFA_19970, appear to be sequence matches in KEGG and can belong to other species.

1. Rxnbwi-19.X, EC 2.7.1.23
   ATP + NAD <=> NADP + ADP + H+  (cytosol)
   Genes: nfa:NFA_19970 or afs:AFR_33235

2. Nicotinate D-ribonucleoside:orthophosphate ribosyltransferase, EC 2.4.2.1
   Nicotinate D-ribonucleoside + Phosphate <=> Niacin + H+ + Ribose 1-phosphate  (cytosol)
   Genes: nfa:NFA_9610

3. Nicotinate Phosphoribosyltransferase, EC 2.4.2.11
   PPi + Nicotinate ribonucleotide <=> PRPP + Niacin  (cytosol)
   Genes: nfa:NFA_10850 or aaxa:NCTC10138_01451

4. Nicotinate-Nucleotide:Pyrophosphate Phosphoribosyltransferase (Carboxylating), EC 2.4.2.19
   H+ + PRPP + Quinolinate => CO2 + PPi + Nicotinate ribonucleotide  (cytosol)

5. Deamino-NAD+ nucleotidohydrolase, EC 3.6.1.22, 3.6.1.9
   Deamido-NAD + H2O <=> Nicotinate ribonucleotide + AMP + 2 H+  (cytosol)
   Genes: mpa:MAP_3299c or nfa:NFA_45350 or rhey:FEE42_05615

6. Atp:Nicotinamide-Nucleotide Adenylyltransferase, Nucleus, EC 2.7.7.1, 2.7.7.18
   ATP + Nicotinate ribonucleotide => PPi + Deamido-NAD  (cytosol)
   Genes: nfr:ERS450000_02731 or mul:MUL_3692

7. Nad(+) Synthetase, EC 6.3.1.5, 6.3.5.1
   ATP + NH3 + Deamido-NAD => NAD + PPi + AMP + 2 H+  (cytosol)
   Genes: nfa:NFA_43120

8. Nicotinamide-D-ribonucleotide amidohydrolase, EC 3.5.1.42
   H2O + Nicotinamide ribonucleotide <=> NH3 + Nicotinate ribonucleotide  (cytosol)
   Genes: nfa:NFA_11620 or nfa:NFA_38570

9. Nicotinamidase, EC 3.5.1.19, 3.5.1.4
   H2O + Nicotinamide <=> NH3 + Niacin  (cytosol)
   Genes: nfa:NFA_10840 or ksk:KSE_28330 or mmin:MMIN_37020

10. N-Ribosylnicotinamide:orthophosphate ribosyltransferase, EC 2.4.2.1
   N-Ribosylnicotinamide + Phosphate <=> Nicotinamide + H+ + Ribose 1-phosphate  (cytosol)
   Genes: nfa:NFA_9610

11. NAD diphosphatase, EC 3.6.1.22, 3.6.1.9
   H2O + NAD => Nicotinamide ribonucleotide + AMP + 2 H+  (cytosol)
   Genes: mpa:MAP_3299c or nfa:NFA_45350 or rhey:FEE42_05615

12. Atp:Nicotinamide-Nucleotide Adenylyltransferase, Nucleus, EC 2.7.7.1, 2.7.7.18
   ATP + Nicotinamide ribonucleotide <=> NAD + PPi  (cytosol)
   Genes: nfr:ERS450000_02731 or mul:MUL_3692

13. Nad(P)(+) Transhydrogenase (B-Specific), EC 1.6.1.1, 1.6.1.2, 1.6.1.3
   NAD + NADPH <=> NADH + NADP  (cytosol)
   Genes: nfa:NFA_10130 or nfa:NFA_10140 or nfr:ERS450000_03101

14. N-ribosylnicotinamide ribohydrolase, EC 3.2.2.-, 3.2.2.1
   H2O + N-Ribosylnicotinamide => beta-D-Ribofuranose + H+ + Nicotinamide  (cytosol)
   Genes: nfr:ERS450000_01547

15. 2,3-Dimethylmalate pyruvate-lyase, EC 4.1.3.32
   2,3-Dimethylmalate <=> Pyruvate + Propionate  (cytosol)
   Genes: bsd:BLASA_3403

16. L-Aspartate Oxidase, EC 1.4.3.16
   O2 + L-Aspartate => H2O2 + Iminoaspartate  (cytosol)
   Genes: nad:NCTC11293_06026 or nfa:NFA_18380 or nfa:NFA_47100

17. Quinolinate Synthase, EC 2.5.1.72
   Iminoaspartate + Glycerone-phosphate => Quinolinate + 2 H2O + Phosphate + H+  (cytosol)
   Genes: nfa:NFA_18370 or saga:M5M_19155

18. L-aspartate:NADP+ oxidoreductase (deaminating), EC 1.4.1.21
   NADP + L-Aspartate <=> NADPH + H+ + Iminoaspartate  (cytosol)
   Genes: ldn:H9L06_04415

19. L-aspartate:NAD+ oxidoreductase (deaminating), EC 1.4.1.21
   NAD + L-Aspartate <=> NADH + H+ + Iminoaspartate  (cytosol)
   Genes: ldn:H9L06_04415

Genes: nfa:NFA_19970, afs:AFR_33235, nfa:NFA_9610, mpa:MAP_3299c, nfa:NFA_45350, rhey:FEE42_05615, nfa:NFA_10130, nfa:NFA_10140, nfr:ERS450000_03101, nfa:NFA_10850, aaxa:NCTC10138_01451, nfr:ERS450000_02731, mul:MUL_3692, nfa:NFA_43120, nfa:NFA_11620, nfa:NFA_38570, nfa:NFA_10840, ksk:KSE_28330, mmin:MMIN_37020, nfr:ERS450000_01547, nfa:NFA_18370, saga:M5M_19155, bsd:BLASA_3403, nad:NCTC11293_06026, nfa:NFA_18380, nfa:NFA_47100, ldn:H9L06_04415